One subsystem of 1121947.8 (emmamglass/ProbioticsAndWomensHealth), a genome-scale metabolic model of Helcococcus sueciensis DSM 17243: 5 reactions and 7 genes.
The model file names no subsystems; reactions are grouped by the subsystem or pathway that their identifiers have in BiGG, VMH, KEGG or MetaCyc, so a group may be only a fragment of its pathway.
Identifiers like apr:Apre_0436 are KEGG genes, often of other species, which seem to stand in for this genome's matching genes.

1. UDP-N-acetylmuramoyl-L-alanyl-D-glutamyl-meso-2,6-diaminopimeloyl-D-alanyl-D-alanine synthetase, EC 6.3.2.10, 6.3.2.15
   Ala-Ala + UDP-N-acetylmuramoyl-L-alanyl-D-gamma-glutamyl-meso-2-6-diaminopimelate + ATP ⇌ UDP-N-acetylmuramoyl-L-alanyl-D-glutamyl-6-carboxy-L-lysyl-D-alanyl- D-alanine + ADP + Phosphate + H+  (cytosol)
   Genes: apr:Apre_0436 or halk:CUU95_12670 or net:Neut_0907 or hmo:HM1_1592

2. N-Succinyl-LL-2,6-diaminoheptanedioate amidohydrolase, EC 3.5.1.18
   N-Succinyl-L-2,6-diaminopimelate + H2O ⇌ Succinate + LL-2,6-Diaminopimelate  (cytosol)
   Genes: aun:AWM73_08970 or fsa:C5Q98_05460

3. 2-Aminoadipic Aminotransferase, EC 2.6.1.39
   2-Oxoglutarate + L-2-Aminoadipate ⇌ 2-Oxoadipate + L-Glutamate  (cytosol)
   Genes: clb:Clo1100_2190

4. Acetyl-Coa:2-Oxoglutarate C-Acetyltransferase (Thioester-Hydrolysing, Carboxymethyl Forming), EC 2.3.3.14, 4.1.3.21
   H2O + Acetyl-CoA + 2-Oxoglutarate → Homocitrate + CoA + H+  (cytosol)

5. (1R,2S)-1-Hydroxybutane-1,2,4-Tricarboxylate:Nad+ Oxidoreductase (Decarboxylating), EC 1.1.1.286, 1.1.1.87
   Homoisocitrate + NAD → NADH + CO2 + 2-Oxoadipate  (cytosol)

Subsystem: Lysine biosynthesis